ARA (lmarmiesse/TIMViz): superpathway of indole-3-acetate conjugate biosynthesis
Organism: Arabidopsis thaliana
8 reactions and 22 genes.

- indole-3-acetate + L-alanine + ATP -> H+ + indole-3-acetyl-alanine + diphosphate + AMP in the cytosol. RXN-2944, encoded by GQT-821 or GQT-642 or GQT-287 or GQT-286 or GQT-285 or GQT-2366 or GQT-2106 or GQT-2014 or GQT-1752 or GQT-1573 or PBS3 or BRU6 or GH3.3 or GH3.4 or GH3.17 or WES1 or DFL1.
- indole-3-acetate + ATP + L-leucine -> H+ + diphosphate + indole-3-acetyl-leucine + AMP in the cytosol. RXN-2945, encoded by WES1 or BRU6.
- indole-3-acetate + ATP + L-aspartate -> H+ + diphosphate + indole-3-acetyl-aspartate + AMP in the cytosol. RXN-2946, encoded by GQT-821 or GQT-642 or GQT-287 or GQT-286 or GQT-285 or GQT-2366 or GQT-2106 or GQT-2014 or GQT-1752 or GQT-1573 or PBS3 or GH3.17 or WES1 or GH3.4 or GH3.3 or BRU6 or DFL1 or GQT-821 or GQT-642 or GQT-287 or GQT-286 or GQT-285 or GQT-2366 or GQT-2106 or GQT-2014 or GQT-1752 or GQT-1573 or PBS3 or GH3.17 or WES1 or GH3.4 or GH3.3 or BRU6 or DFL1.
- indole-3-acetate + L-glutamate + ATP -> H+ + indole-3-acetyl-glutamate + diphosphate + AMP in the cytosol. RXN-2947, encoded by GQT-821 or GQT-642 or GQT-287 or GQT-286 or GQT-285 or GQT-2366 or GQT-2106 or GQT-2014 or GQT-1752 or GQT-1573 or PBS3 or GH3.17 or WES1 or GH3.4 or GH3.3 or BRU6 or DFL1.
- L-glutamine + indole-3-acetate + ATP -> H+ + diphosphate + AMP + indole-3-acetyl-glutamine in the cytosol. RXN-2948, encoded by GQT-821 or GQT-642 or GQT-287 or GQT-286 or GQT-285 or GQT-2366 or GQT-2106 or GQT-2014 or GQT-1752 or GQT-1573 or PBS3 or GH3.3 or GH3.17 or WES1 or GH3.4 or BRU6 or DFL1.
- indole-3-acetate + UDP-D-glucose -> indole-3-acetyl-β-1-D-glucose + UDP in the cytosol. 2.4.1.121-RXN, encoded by (UGT75B2) or (IAGLU) or (UGT75B1) or (UGT84B2) or (UGT84B1).
- L-phenylalanine + indole-3-acetate + ATP -> H+ + diphosphate + AMP + indole-3-acetyl-phenylalanine in the cytosol. RXN-9084, encoded by GQT-821 or GQT-642 or GQT-287 or GQT-286 or GQT-285 or GQT-2366 or GQT-2106 or GQT-2014 or GQT-1752 or GQT-1573 or PBS3 or GH3.17 or WES1 or GH3.4 or GH3.3 or BRU6 or DFL1 or GQT-821 or GQT-642 or GQT-287 or GQT-286 or GQT-285 or GQT-2366 or GQT-2106 or GQT-2014 or GQT-1752 or GQT-1573 or PBS3 or GH3.17 or WES1 or GH3.4 or GH3.3 or BRU6 or DFL1.
- L-valine + indole-3-acetate + ATP -> H+ + diphosphate + indole-3-acetyl-valine + AMP in the cytosol. RXN-9083, encoded by GQT-821 or GQT-2014 or BRU6 or GH3.4 or GH3.17 or WES1 or GH3.3 or DFL1 or GQT-821 or GQT-2014 or BRU6 or GH3.4 or GH3.17 or WES1 or GH3.3 or DFL1.

Genes: GQT-821, GQT-642, GQT-287, GQT-286, GQT-285, GQT-2366, GQT-2106, GQT-2014, GQT-1752, GQT-1573, PBS3, BRU6, GH3.3, GH3.4, GH3.17, WES1, DFL1, UGT75B2, IAGLU, UGT75B1, UGT84B2, UGT84B1